Riboflavin metabolism in Nostoc punctiforme PCC 73102
Subsystem of Nostoc_punctiforme_PCC_73102_net_KBase_model (jackmeersman/ComputationalBiologyResearch), a genome-scale metabolic model of Nostoc punctiforme PCC 73102. It holds 8 reactions and 9 genes.
The model file names no subsystems; reactions are grouped by the subsystem or pathway that their identifiers have in BiGG, VMH, KEGG or MetaCyc, so a group may be only a fragment of its pathway.

1. D ribulose 5 phosphate formate lyase L 3 4 dihydroxybutan 2 one 4 phosphate forming (rxn05040_c0), EC 4.1.99.12
   D-Ribulose5-phosphate → Formate + H+ + 3-4-dihydroxy-2-butanone4-phosphate  (cytosol_0)
   Genes: (kb|g.27055.CDS.3344) and (kb|g.27055.CDS.3344)

2. 5 amino 6 D ribitylaminouracil butanedionetransferase (rxn03080_c0), EC 2.5.1.78
   4--1-D-Ribitylamino-5-aminouracil + 3-4-dihydroxy-2-butanone4-phosphate ⇌ 2 H2O + Phosphate + H+ + 6-7-Dimethyl-8--1-D-ribityllumazine  (cytosol_0)
   Genes: kb|g.27055.CDS.396

3. 6 7 Dimethyl 8 1 D ribityllumazine 6 7 dimethyl 8 1 D ribityllumazine 2 3 butanediyltransferase (rxn00048_c0), EC 2.5.1.9
   H+ + 2 6-7-Dimethyl-8--1-D-ribityllumazine → Riboflavin + 4--1-D-Ribitylamino-5-aminouracil  (cytosol_0)
   Genes: kb|g.27055.CDS.775

4. ATP:riboflavin 5'-phosphotransferase (rxn00392_c0), EC 2.7.1.26
   ATP + Riboflavin ⇌ ADP + FMN + H+  (cytosol_0)
   Genes: (kb|g.27055.CDS.254) and (kb|g.27055.CDS.254)

5. ATP:FMN adenylyltransferase (rxn00122_c0), EC 2.7.7.2
   ATP + FMN → PPi + FAD  (cytosol_0)
   Genes: (kb|g.27055.CDS.254) and (kb|g.27055.CDS.254)

6. GTP 7 8 8 9 dihydrolase diphosphate forming (rxn00300_c0), EC 3.5.4.25
   3 H2O + GTP → PPi + Formate + 3 H+ + 2,5-Diamino-6-(5'-phosphoribosylamino)-4-pyrimidineone  (cytosol_0)
   Genes: kb|g.27055.CDS.3344

7. 2 5 Diamino 6 hydroxy 4 5 phosphoribosylamino pyrimidine 2 aminohydrolase (rxn02475_c0), EC 3.5.4.26
   H2O + H+ + 2,5-Diamino-6-(5'-phosphoribosylamino)-4-pyrimidineone → NH3 + 5-Amino-6--5-phosphoribosylaminouracil  (cytosol_0)
   Genes: ((kb|g.27055.CDS.1724 or kb|g.27055.CDS.670 or kb|g.27055.CDS.5088) and (kb|g.27055.CDS.670 or kb|g.27055.CDS.1146)) or ((kb|g.27055.CDS.2724))

8. 5-amino-6-(5-phosphoribitylamino)uracil:NADP+ 1'-oxidoreductase (rxn02474_c0), EC 1.1.1.193
   NADP + 5-Amino-6--5-phosphoribitylaminouracil ⇌ NADPH + H+ + 5-Amino-6--5-phosphoribosylaminouracil  (cytosol_0)
   Genes: ((kb|g.27055.CDS.5088 or kb|g.27055.CDS.670 or kb|g.27055.CDS.1724)) or ((kb|g.27055.CDS.1724 or kb|g.27055.CDS.5088 or kb|g.27055.CDS.670))